L-arginine biosynthesis IV (archaebacteria) in an organism or community that the file does not name
Subsystem of GCA_001314995.1 (dienerlab/2026_strain_course), a genome-scale metabolic model of an organism or community that the file does not name. It holds 4 reactions and 5 genes.

1. hydrogen-carbonate:L-glutamine amido-ligase (ADP-forming, carbamate-phosphorylating) (rxn00414_c0), EC 6.3.5.5
   H2O + 2 ATP + L-Glutamine + H2CO3 → 2 H+ + 2 ADP + Phosphate + L-Glutamate + Carbamoylphosphate  (cytosol)
   Genes: (CP012938_1_1171 or CP012938_1_3909) and CP012938_1_1172

2. L-Citrulline:L-aspartate ligase (AMP-forming) (rxn01434_c0), EC 6.3.4.5
   ATP + L-Aspartate + Citrulline → 2 H+ + AMP + PPi + L-Argininosuccinate  (cytosol)
   Genes: CP012938_1_3810

3. 2-(Nomega-L-arginino)succinate arginine-lyase (fumarate-forming) (rxn00802_c0), EC 4.3.2.1
   L-Argininosuccinate ⇌ Fumarate + L-Arginine  (cytosol)
   Genes: CP012938_1_3776

4. rxn07456 (rxn07456_c0), EC 6.3.5.5
   2 ATP + H2CO3 + NH3 → 2 H+ + 2 ADP + Phosphate + Carbamoylphosphate  (cytosol)
   Genes: (CP012938_1_1171 or CP012938_1_3909) and CP012938_1_1172

Genes: CP012938_1_1171, CP012938_1_3909, CP012938_1_1172, CP012938_1_3776, CP012938_1_3810